# Cardiolipin Biosynthesis CL(14:1(9Z)/16:1(11Z)/14:1(11Z)/16:1(11Z)) (SMP0010233, PW011091)

Organism: Saccharomyces cerevisiae
Category: Metabolite Pathway / Metabolic

## Reactions and transport
1. Hydrogen Ion + Glycerone phosphate + NADPH => NADP + Glycerol 3-phosphate
2. (2E)-Hexadecenoyl-CoA + Glycerol 3-phosphate => Coenzyme A + 1-palmitoylglycerol 3-phosphate; catalysed by Glycerol-3-phosphate O-acyltransferase (GPT2, SCT1)
3. Palmityl-CoA + 1-palmitoylglycerol 3-phosphate => Coenzyme A + PA(14:1(9Z)/16:1(11Z)); catalysed by oleoyl-CoA: lysophosphatidate acyltransferase (LOA1, ALE1, TGL4, SLC1, TGL5)
4. Transport: PA(14:1(9Z)/16:1(11Z)) [Mitochondrial Outer Membrane] => PA(14:1(9Z)/16:1(11Z)) [Inner Membrane]; transporter: Ups1/Mdm35p heterodimer (UPS1, MDM35)
5. Transport: PA(14:1(9Z)/16:1(11Z)) [Endoplasmic Reticulum] => PA(14:1(9Z)/16:1(11Z)) [Mitochondrial Outer Membrane]; transporter: ERMES COMPLEX (MMM1, MDM12, MDM10, MDM34)
6. Cytidine triphosphate + Hydrogen Ion + PA(14:1(9Z)/16:1(11Z)) => Pyrophosphate + CDP-DG(14:1(9Z)/16:1(11Z)); catalysed by Phosphatidate cytidylyltransferase (CDS1, TAM41); EC 2.7.7.41
7. CDP-DG(14:1(9Z)/16:1(11Z)) + Glycerol 3-phosphate => Cytidine monophosphate + Hydrogen Ion + PGP(14:1(9Z)/16:1(11Z)); catalysed by CDP-diacylglycerol--glycerol-3-phosphate 3-phosphatidyltransferase (PGS1); EC 2.7.8.5
8. Water + PGP(14:1(9Z)/16:1(11Z)) => PG(14:1(9Z)/16:1(11Z)) + Phosphate; catalysed by Phosphatidylglycerophosphatase GEP4, mitochondrial (GEP4); EC 3.1.3.27
9. PG(14:1(9Z)/16:1(11Z)) + CDP-DG(14:1(11Z)/16:1(11Z)) => Cytidine monophosphate + CL(14:1(9Z)/16:1(11Z)/14:1(11Z)/16:1(11Z)) + Hydrogen Ion; catalysed by Cardiolipin synthase (CMP-forming) (CRD1); EC 2.7.8.41
10. CL(14:1(9Z)/16:1(11Z)/14:1(11Z)/16:1(11Z)) => CL(14:1(9Z)/16:1(11Z)/14:1(11Z)/16:1(11Z)) (the change is not specified)
11. CL(14:1(9Z)/16:1(11Z)/14:1(11Z)/16:1(11Z)) => 1-MLCL(0:0/16:0/16:0/16:0); catalysed by lipase Cldp1 (CENPK1137D_3078)
12. 1-MLCL(0:0/16:0/16:0/16:0) => 2-MLCL(16:0/16:0/16:0/0:0)
13. 2-MLCL(16:0/16:0/16:0/0:0) => 2-MLCL(16:0/16:0/16:0/0:0) (the change is not specified)
14. 2-MLCL(16:0/16:0/16:0/0:0) => CL(14:1(9Z)/16:1(11Z)/14:1(11Z)/16:1(11Z)); catalysed by transacylase Taz1p (CENPK1137D_1833)

## Proteins
Glycerol-3-phosphate O-acyltransferase 2 (GPT2, P36148); Glycerol-3-phosphate O-acyltransferase 1 (SCT1, P32784); acyl-CoA:lyso-phospholipid acyltransferase (ALE1, Q08548); Probable 1-acyl-sn-glycerol-3-phosphate acyltransferase (SLC1, P33333); Lipase 4 (TGL4, P36165); Lysophosphatidic acid:oleoyl-CoA acyltransferase 1 (LOA1, Q06508); Lipase 5 (TGL5, Q12043); CDP-diacylglycerol--glycerol-3-phosphate 3-phosphatidyltransferase (PGS1, P25578); Phosphatidate cytidylyltransferase, mitochondrial (TAM41, P53230); Phosphatidylglycerophosphatase GEP4, mitochondrial (GEP4, P38812); Protein UPS1, mitochondrial (UPS1, Q05776); Mitochondrial distribution and morphology protein 34 (MDM34, P53083); Phosphatidate cytidylyltransferase (CDS1, P38221); Mitochondrial distribution and morphology protein 35 (MDM35, O60200); Maintenance of mitochondrial morphology protein 1 (MMM1, P41800); Mitochondrial distribution and morphology protein 10 (MDM10, P18409); Mitochondrial distribution and morphology protein 12 (MDM12, Q92328); Cardiolipin synthase (CMP-forming) (CRD1, Q07560); lipase Cldp1 (CENPK1137D_3078, N1P9W4); transacylase Taz1p (CENPK1137D_1833, N1NWI7)

## Metabolites
(2E)-Hexadecenoyl-CoA; 1-MLCL(0:0/16:0/16:0/16:0); 1-palmitoylglycerol 3-phosphate; 2-MLCL(16:0/16:0/16:0/0:0); CDP-DG(14:1(11Z)/16:1(11Z)); CDP-DG(14:1(9Z)/16:1(11Z)); CL(14:1(9Z)/16:1(11Z)/14:1(11Z)/16:1(11Z)); Coenzyme A; Cytidine monophosphate; Cytidine triphosphate; Glycerol 3-phosphate; Glycerone phosphate; Hydrogen Ion; NADP; NADPH; PA(14:1(9Z)/16:1(11Z)); PG(14:1(9Z)/16:1(11Z)); PGP(14:1(9Z)/16:1(11Z)); Palmityl-CoA; Phosphate; Pyrophosphate; Water

## Description
The biosynthesis of cardiolipin (CL) begins in the endoplasmic reticulum. Glycerone phosphate interacts with an NADPH resulting in the release of NADP and glycerol 3-phosphate. Glycerol 3-phosphate reacts with glycerol-3-phosphate O-acyltransferase resulting in the release of 1-acyl-sn-glycerol 3-phosphate (lysophosphatidic acid or LysoPA). The resulting compound reacts with an acyl-CoA via lysophosphatidate acyltransferase, resulting in the release of a phosphatidic acid (PA or 1,2-diacyl-sn-glycerol 3-phosphate). Phosphatidic acid is transported to the mitochondrial outer membrane. Once in, it gets transported into the mitochondrial inner membrane. The phosphatidic acid reacts with cytidine triphosphate through a phosphatidate cytidyltransferase resulting in the release of a CDP-diacylglycerol (CDP-DG). The resulting compound reacts with a glycerol 3-phosphate through a CDP-diacylglycerol-glycerol-3-phosphate 3-phosphatidyltransferase resulting in the release of cytidine monophosphate and phosphatidylglycerophosphate (PGP). PGP reacts with phosphatidylglycerophosphatase GEP4 resulting in the release of phosphatidylglycerol (PG). PG reacts with a CDP-DG through a cardiolipin synthase resulting in the release of CL and cytidine monophosphate. Cardiolipin remodelling begins with the removal of an acyl chain to form 1-monolysocardiolipin (1-MLCL) via the lipase Cld1p. This is followed by the enzyme Taz1p transferring an acyl chain from a phospholipid (e.g. phosphatidylcholine) to reform cardiolipin.

## References
PMID 8196651, PMID 7961476, PMID 15210723, PMID 7476212, PMID 8789261, PMID 9169874, PMID 11544256, PMID 8196765, PMID 24374639, PMID 7608137, PMID 1332308, PMID 8972579, PMID 8203164